One subsystem of . (ModelSEED/MicrobiomeNotebooks), a genome-scale metabolic model of Slackia heliotrinireducens DSM 20476: 20 reactions and 22 genes.
The model file names no subsystems; reactions are grouped by the subsystem or pathway that their identifiers have in BiGG, VMH, KEGG or MetaCyc, so a group may be only a fragment of its pathway.

- H2O + L-Arginine -> NH3 + Citrulline in the cytosol. L-Arginine iminohydrolase (EC 3.5.3.6), encoded by LHPBBO_00735 or LHPBBO_07885 or LHPBBO_10665.
- H2O + N-Acetyl-L-citrulline <-> Acetate + Citrulline in the cytosol. N-acetyl-L-citrulline amidohydrolase (EC 3.5.1.16), encoded by LHPBBO_10740.
- H2O + N-Acetylornithine <-> Acetate + Ornithine in the cytosol. N2-Acetyl-L-ornithine amidohydrolase (EC 3.5.1.14, 3.5.1.16), encoded by LHPBBO_10740.
- L-Glutamate + N-Acetylornithine <-> Ornithine + N-Acetyl-L-glutamate in the cytosol. N2-Acetyl-L-ornithine:L-glutamate N-acetyltransferase (EC 2.3.1.35), encoded by LHPBBO_00915.
- Ornithine -> NH3 + L-Proline in the cytosol. L-ornithine ammonia-lyase (cyclizing; L-proline-forming) (EC 4.3.1.12), encoded by LHPBBO_05005.
- NADP + L-Proline <-> NADPH + 2 H+ + 1-Pyrroline-5-carboxylate in the cytosol. L-Proline:NADP+ 5-oxidoreductase (EC 1.5.1.2), encoded by LHPBBO_03735.
- NAD + L-Proline <-> NADH + 2 H+ + 1-Pyrroline-5-carboxylate in the cytosol. L-Proline:NAD+ 5-oxidoreductase (EC 1.5.1.2), encoded by LHPBBO_03735.
- Ornithine + Carbamoylphosphate -> Phosphate + H+ + Citrulline in the cytosol. Carbamoyl-phosphate:L-ornithine carbamoyltransferase (EC 2.1.3.3), encoded by LHPBBO_10660 or LHPBBO_11420.
- Ornithine + H+ -> CO2 + Putrescine in the cytosol. L-ornithine carboxy-lyase (putrescine-forming) (EC 4.1.1.17), no gene assigned.
- ATP + N-Acetyl-L-glutamate <-> ADP + n-acetylglutamyl-phosphate in the cytosol. ATP:N-acetyl-L-glutamate 5-phosphotransferase (EC 2.7.2.8), encoded by LHPBBO_00910 or LHPBBO_00910.
- NADPH + H+ + n-acetylglutamyl-phosphate -> NADP + Phosphate + 2-Acetamido-5-oxopentanoate in the cytosol. N-acetyl-L-glutamate-5-semialdehyde:NADP+ 5-oxidoreductase (phosphrylating) (EC 1.2.1.38), encoded by LHPBBO_00920.
- 2-Oxoglutarate + N-Acetylornithine <-> L-Glutamate + 2-Acetamido-5-oxopentanoate in the cytosol. N2-Acetyl-L-ornithine:2-oxoglutarate aminotransferase (EC 2.6.1.11), encoded by LHPBBO_00905.
- ATP + L-Glutamate -> ADP + L-Glutamyl 5-phosphate in the cytosol. ATP:L-glutamate 5-phosphotransferase (EC 2.7.2.11), encoded by LHPBBO_05360.
- NADPH + H+ + L-Glutamyl 5-phosphate -> NADP + Phosphate + L-Glutamate5-semialdehyde in the cytosol. L-glutamate-5-semialdehyde:NADP+ 5-oxidoreductase (phosphorylating) (EC 1.2.1.41), encoded by LHPBBO_02235.
- L-Glutamate5-semialdehyde -> H2O + H+ + 1-Pyrroline-5-carboxylate in the cytosol. L-glutamate 5-semialdehyde dehydratase (spontaneous), no gene assigned.
- Acetyl-CoA + L-Glutamate -> CoA + H+ + N-Acetyl-L-glutamate in the cytosol. Acetyl-CoA:L-glutamate N-acetyltransferase (EC 2.3.1.1), encoded by LHPBBO_00915 or LHPBBO_01260 or LHPBBO_01910 or LHPBBO_08560 or LHPBBO_09640 or LHPBBO_13305.
- H2O + N-Succinyl-L-glutamate <-> L-Glutamate + Succinate in the cytosol. N-succinyl-L-glutamate amidohydrolase (EC 3.5.1.96), encoded by LHPBBO_00510.
- H2O + NADP + 4-Aminobutanal -> NADPH + 2 H+ + GABA in the cytosol. 4-Aminobutyraldehyde:NAD+ oxidoreductase (EC 1.2.1.3), encoded by LHPBBO_09075 or LHPBBO_14000.
- H2O + NAD + 4-Aminobutanal -> NADH + 2 H+ + GABA in the cytosol. 4-aminobutanal:NAD+ 1-oxidoreductase (EC 1.2.1.-, 1.2.1.19, 1.2.1.3), encoded by LHPBBO_09075 or LHPBBO_14000.
- Phosphocreatine -> Phosphate + Creatinine in the cytosol. rxn05129, no gene assigned.

Genes: LHPBBO_05360, LHPBBO_00915, LHPBBO_01260, LHPBBO_01910, LHPBBO_08560, LHPBBO_09640, LHPBBO_13305, LHPBBO_00735, LHPBBO_07885, LHPBBO_10665, LHPBBO_05005, LHPBBO_00905, LHPBBO_00910, LHPBBO_03735, LHPBBO_10740, LHPBBO_00510, LHPBBO_09075, LHPBBO_14000, LHPBBO_02235, LHPBBO_00920, LHPBBO_10660, LHPBBO_11420

Subsystem: Arginine and proline metabolism